# Cell cycle - Caulobacter - Devosia sp. D6-9
KEGG pathway devd04112
Organism: Devosia sp. D6-9 (Prokaryotes > Bacteria > Alphaproteobacteria > Devosia)
Genes are placed on KEGG's reference pathway by orthology. The organism may not use every step.
Only part of this genome's gene assignments is listed here.
Class: Cellular Processes > Cell growth and death

Interactions and regulation (reference wiring, genes placed by orthology):
* Key: -> activation, -| inhibition, => induced expression, =| repressed expression, --- binding, -+- dissociation, ..> indirect effect, -/- lost interaction, ... state change.
* GHV40_08395 [cckA] -> GHV40_04655 [chpT] (phosphorylation)

Genes:
* dnaA (GHV40_00005): chromosomal replication initiator protein [K02313]
* murG (GHV40_07510): UDP-N-acetylglucosamine--N-acetylmuramyl-(pentapeptide) pyrophosphoryl-undecaprenol N-acetylglucosamine transferase [K02563; EC 2.4.1.227]
* ftsZ (GHV40_07565): cell division protein FtsZ [K03531]
* clpX (GHV40_11335): ATP-dependent Clp protease ATP-binding subunit ClpX [K03544]
* ftsA (GHV40_07530): cell division protein FtsA [K03590]
* GHV40_15595: sensor histidine kinase [K07716; EC 2.7.13.3]
* GHV40_15720: hypothetical protein [K07716; EC 2.7.13.3]
* rseP (GHV40_12580): regulator of sigma E protease [K11749; EC 3.4.24.-]
* GHV40_08395: response regulator [K13587; EC 2.7.13.3]
* GHV40_04655: histidine phosphotransferase [K13588]
